KBase model GCF_000144625.1: Propanoate metabolism
Organism: [Clostridium] saccharolyticum WM1
5 reactions and 8 genes.
The model file names no subsystems; reactions are grouped by the subsystem or pathway that their identifiers have in BiGG, VMH, KEGG or MetaCyc, so a group may be only a fragment of its pathway.

reaction | equation | compartment | EC | gene rule | PMID
rxn00671_c0: 2-Methyl-3-oxopropanoate:NAD+ oxidoreductase (CoA-propanoylating) | NAD + CoA + 3-Oxo-2-methylpropanoate <=> NADH + CO2 + Propionyl-CoA | cytosol | 1.2.1.27 | CLOSA_RS19900 | -
rxn04794_c0: propanoyl-CoA:formate C-propanoyltransferase | CoA + 2-Oxobutyrate <=> Formate + Propionyl-CoA | cytosol | 2.3.1.-, 2.3.1.54 | CLOSA_RS01650 and CLOSA_RS20165 and CLOSA_RS01660 | -
rxn00670_c0: propanoyl-CoA:phosphate propanoyltransferase | Phosphate + Propionyl-CoA <=> CoA + Propionyl phosphate | cytosol | 2.3.1.-, 2.3.1.222, 2.3.1.8 | CLOSA_RS09425 | -
rxn00985_c0: ATP:propanoate phosphotransferase | ATP + Propionate <=> ADP + Propionyl phosphate | cytosol | 2.7.2.1, 2.7.2.15 | CLOSA_RS09580 | -
rxn00748_c0: glycerone-phosphate phosphate-lyase (methylglyoxal-forming) | Glycerone-phosphate => Phosphate + 2-Oxopropanal | cytosol | 4.2.3.3 | CLOSA_RS19340 and CLOSA_RS10295 | -

Genes: CLOSA_RS19900, CLOSA_RS01650, CLOSA_RS20165, CLOSA_RS01660, CLOSA_RS19340, CLOSA_RS10295, CLOSA_RS09425, CLOSA_RS09580